Methionine Metabolism in Fervidobacterium thailandensis FC2004
Subsystem of EMBL GEMs Fervidobacterium thailandensis FC2004, a genome-scale metabolic model of Fervidobacterium thailandensis FC2004. It holds 9 reactions and 8 genes.
The model file names no subsystems; reactions are grouped by the subsystem or pathway that their identifiers have in BiGG, VMH, KEGG or MetaCyc, so a group may be only a fragment of its pathway.

- S-Adenosyl-L-homocysteine + H2O <=> Adenosine + L-Homocysteine in the cytosol. Adenosylhomocysteinase (EC 3.3.1.1), encoded by WP_069293382.1.
- 5-Methyltetrahydrofolate + L-Homocysteine => H+ + L-Methionine + 5,6,7,8-Tetrahydrofolate in the cytosol. Methionine synthase (EC 2.1.1.13), encoded by WP_069293096.1 or WP_069293343.1.
- ATP + H2O + L-Methionine => S-Adenosyl-L-methionine + Phosphate + Diphosphate in the cytosol. Methionine adenosyltransferase (EC 2.5.1.6), encoded by WP_069293374.1.
- Hydrogen peroxide + L-Methionine => H2O + L-Methionine Sulfoxide in the cytosol. Methionine oxidation (spontaneous), spontaneous (no gene).
- L-Methionine Sulfoxide + Reduced thioredoxin => H2O + L-Methionine + Oxidized thioredoxin in the cytosol. L-methionine-S-oxide reductase (EC 1.8.4.14), encoded by WP_069293005.1.
- Hydrogen peroxide + L-Methionine => H2O + L-methionine-R-sulfoxide in the cytosol. Methionine oxidation 2 (spontaneous), spontaneous (no gene).
- L-methionine-R-sulfoxide + Reduced thioredoxin => H2O + L-Methionine + Oxidized thioredoxin in the cytosol. L-methionine-R-sulfoxide reductase (EC 1.8.4.14), encoded by WP_069293005.1 or WP_069293008.1.
- S-Adenosyl-L-homocysteine + H2O => Adenine + S-Ribosyl-L-homocysteine in the cytosol. S-adenosylhomocysteine nucleosidase (EC 3.2.2.9), encoded by WP_069292845.1.
- L-Cystathionine + H2O => L-Homocysteine + Ammonium + Pyruvate in the cytosol. Cystathionine b-lyase (EC 4.4.1.8), encoded by WP_069292787.1.

Genes: WP_069293382.1, WP_069292845.1, WP_069292787.1, WP_069293374.1, WP_069293096.1, WP_069293343.1, WP_069293005.1, WP_069293008.1